One subsystem of allOutput (diCenzo-GC/S_meliloti_pSymA_swapping), a genome-scale metabolic model of an organism or community that the file does not name: 18 reactions and 13 genes.
The model file names no subsystems; reactions are grouped by the subsystem or pathway that their identifiers have in BiGG, VMH, KEGG or MetaCyc, so a group may be only a fragment of its pathway.

- Acetyl-CoA + Butyryl-CoA <-> CoA + 3-Oxohexanoyl-CoA in the cytosol. Acetyl-CoA:acetyl-CoA C-acetyltransferase (EC 2.3.1.16, 2.3.1.9), encoded by ((smc00262 or smc02228 or smc00966) or (Annotation_Ak83.CDS.9719 or smc02228 or smc00966 or Annotation_Ak83.CDS.8562 or smc03879)) or (((smc00262 or smc02228 or smc00966) or (smc02228 or smc00966 or smc03879))).
- NAD + (S)-Hydroxyhexanoyl-CoA <-> NADH + H+ + 3-Oxohexanoyl-CoA in the cytosol. (S)-Hydroxyhexanoyl-CoA:NAD+ oxidoreductase (EC 1.1.1.211, 1.1.1.35), encoded by ((smc01638 or smc02227) and smc02227) or (((smc01638 or smc02227) and smc02227)).
- Acetyl-CoA + Octanoyl-CoA <-> CoA + 3-Oxodecanoyl-CoA in the cytosol. Octanoyl-CoA:acetyl-CoA C-acyltransferase (EC 2.3.1.16), encoded by (smc00262 or smc02228 or smc00966) or ((smc00262 or smc02228 or smc00966)).
- NAD + (S)-Hydroxydecanoyl-CoA <-> NADH + H+ + 3-Oxodecanoyl-CoA in the cytosol. (S)-Hydroxydecanoyl-CoA:NAD+ oxidoreductase (EC 1.1.1.211, 1.1.1.35), encoded by ((smc01638 or smc02227) and smc02227) or (((smc01638 or smc02227) and smc02227)).
- Acetyl-CoA + Myristoyl-CoA <-> CoA + 3-Oxopalmitoyl-CoA in the cytosol. myristoyl-CoA:acetylCoA C-myristoyltransferase (EC 2.3.1.155, 2.3.1.16), encoded by (smc00262 or smc02228 or smc00966) or ((smc00262 or smc02228 or smc00966)).
- NAD + (S)-3-Hydroxyhexadecanoyl-CoA <-> NADH + H+ + 3-Oxopalmitoyl-CoA in the cytosol. (S)-3-Hydroxyhexadecanoyl-CoA:NAD+ oxidoreductase (EC 1.1.1.211, 1.1.1.35), encoded by ((smc01638 or smc02227) and smc02227) or (((smc01638 or smc02227) and smc02227)).
- (S)-3-Hydroxydodecanoyl-CoA <-> H2O + (2E)-Dodecenoyl-CoA in the cytosol. (S)-3-Hydroxydodecanoyl-CoA hydro-lyase (EC 4.2.1.17, 4.2.1.74), encoded by (Annotation_Ak83.CDS.9671 or smc01806 or smc01669 or smc00976) or ((smc01806 or smc01669 or smc00976) or (Annotation_Ak83.CDS.9023)).
- (S)-3-Hydroxyhexadecanoyl-CoA <-> H2O + (2E)-Hexadecenoyl-CoA in the cytosol. (S)-3-Hydroxyhexadecanoyl-CoA hydro-lyase (EC 4.2.1.17, 4.2.1.74), encoded by (Annotation_Ak83.CDS.9671 or smc01806 or smc01669 or smc00976) or ((smc01806 or smc01669 or smc00976) or (Annotation_Ak83.CDS.9023)).
- (S)-3-Hydroxytetradecanoyl-CoA <-> H2O + (2E)-Tetradecenoyl-CoA in the cytosol. (S)-3-Hydroxytetradecanoyl-CoA hydro-lyase (EC 4.2.1.17, 4.2.1.74), encoded by (Annotation_Ak83.CDS.9671 or smc01806 or smc01669 or smc00976) or ((smc01806 or smc01669 or smc00976) or (Annotation_Ak83.CDS.9023)).
- NAD + (S)-3-Hydroxydodecanoyl-CoA <-> NADH + H+ + 3-Oxododecanoyl-CoA in the cytosol. (S)-3-Hydroxydodecanoyl-CoA:NAD+ oxidoreductase (EC 1.1.1.211, 1.1.1.35), encoded by ((smc01638 or smc02227) and smc02227) or (((smc01638 or smc02227) and smc02227)).
- Acetyl-CoA + Decanoyl-CoA <-> CoA + 3-Oxododecanoyl-CoA in the cytosol. Decanoyl-CoA:acetyl-CoA C-acyltransferase (EC 2.3.1.16), encoded by (smc00262 or smc02228 or smc00966) or ((smc00262 or smc02228 or smc00966)).
- (S)-Hydroxydecanoyl-CoA <-> H2O + (2E)-Decenoyl-CoA in the cytosol. (S)-Hydroxydecanoyl-CoA hydro-lyase (EC 4.2.1.17, 4.2.1.74), encoded by (Annotation_Ak83.CDS.9671 or smc01806 or smc01669 or smc00976) or ((smc01806 or smc01669 or smc00976) or (Annotation_Ak83.CDS.9023)).
- NAD + (S)-Hydroxyoctanoyl-CoA <-> NADH + H+ + 3-Oxooctanoyl-CoA in the cytosol. (S)-Hydroxyoctanoyl-CoA:NAD+ oxidoreductase (EC 1.1.1.211, 1.1.1.35), encoded by ((smc01638 or smc02227) and smc02227) or (((smc01638 or smc02227) and smc02227)).
- Acetyl-CoA + Hexanoyl-CoA <-> CoA + 3-Oxooctanoyl-CoA in the cytosol. Hexanoyl-CoA:acetyl-CoA C-acyltransferase (EC 2.3.1.16), encoded by (smc00262 or smc02228 or smc00966) or ((smc00262 or smc02228 or smc00966)).
- (S)-Hydroxyoctanoyl-CoA <-> H2O + (2E)-Octenoyl-CoA in the cytosol. (S)-Hydroxyoctanoyl-CoA hydro-lyase (EC 4.2.1.17, 4.2.1.74), encoded by (Annotation_Ak83.CDS.9671 or smc01806 or smc01669 or smc00976) or ((smc01806 or smc01669 or smc00976) or (Annotation_Ak83.CDS.9023)).
- (S)-Hydroxyhexanoyl-CoA <-> H2O + (2E)-Hexenoyl-CoA in the cytosol. (S)-Hydroxyhexanoyl-CoA hydro-lyase (EC 4.2.1.-, 4.2.1.17, 4.2.1.74), encoded by (Annotation_Ak83.CDS.9671 or smc01806 or smc01669 or smc00976) or ((smc01806 or smc01669 or smc00976) or (Annotation_Ak83.CDS.9023)).
- Acetyl-CoA + Lauroyl-CoA <-> CoA + 3-Oxotetradecanoyl-CoA in the cytosol. Lauroyl-CoA:acetyl-CoA C-acyltransferase (EC 2.3.1.16), encoded by (smc00262 or smc02228 or smc00966) or ((smc00262 or smc02228 or smc00966)).
- NAD + (S)-3-Hydroxytetradecanoyl-CoA <-> NADH + H+ + 3-Oxotetradecanoyl-CoA in the cytosol. (S)-3-Hydroxytetradecanoyl-CoA:NAD+ oxidoreductase (EC 1.1.1.211, 1.1.1.35), encoded by ((smc01638 or smc02227) and smc02227) or (((smc01638 or smc02227) and smc02227)).

Subsystem: Fatty acid elongation